Path2Models BMID000000142619: Polyketide sugar unit biosynthesis
Organism: Mycobacterium smegmatis JS623
4 reactions and 5 genes.
The model assigns no subsystems; reactions are grouped by the KEGG pathway of their KEGG reaction, so a group may be only a fragment of its pathway. Arrows are two-way because the pipeline did not curate directions.

- H(+) + dTDP-4-dehydro-6-deoxy-L-mannose(2-) + NADPH <=> NADP(+) + dTDP-6-deoxy-beta-L-mannose in the intracellular. dTDP-6-deoxy-L-talose:NADP+ 4-oxidoreductase (EC 1.1.1.133, 1.1.1.134), encoded by Mycsm_01366.
- dTDP-4-dehydro-6-deoxy-L-mannose(2-) <=> dTDP-4-dehydro-6-deoxy-alpha-D-glucose in the intracellular. dTDP-4-dehydro-6-deoxy-D-glucose 3,5-epimerase (EC 5.1.3.13), encoded by Mycsm_01068.
- H2O + dTDP-4-dehydro-6-deoxy-alpha-D-glucose <=> dTDP-alpha-D-glucose in the intracellular. dTDPglucose 4,6-hydro-lyase (EC 4.2.1.46), encoded by Mycsm_01069.
- H(+) + diphosphate(3-) + dTDP-alpha-D-glucose <=> H(+) + dTTP(3-) + alpha-D-glucose 1-phosphate(2-) in the intracellular. dTTP:alpha-D-glucose-1-phosphate thymidylyltransferase (EC 2.7.7.24, 2.7.7.33), encoded by Mycsm_00330 or Mycsm_00350.

Genes: Mycsm_01366, Mycsm_01068, Mycsm_01069, Mycsm_00330, Mycsm_00350